# Fatty acid biosynthesis - Wolbachia endosymbiont of Aedes aegypti
KEGG pathway weg00061
Organism: Wolbachia endosymbiont of Aedes aegypti (Prokaryotes > Bacteria > Alphaproteobacteria > Wolbachia)
The steps and any description are KEGG's general ones. This genome's genes are matched to them by orthology.
Class: Metabolism > Lipid metabolism

Fatty acid biosynthesis, elongation (module M00083, complete in this genome)
Step 1: Acetyl-[acyl-carrier protein] + Malonyl-[acyl-carrier protein] => Acetoacetyl-[acp]. Acetyl-[acyl-carrier protein] + Malonyl-[acyl-carrier protein] <=> Acetoacetyl-[acp] + CO2 + Acyl-carrier protein (R04355, EC 2.3.1.179). Catalysed by 3-oxoacyl-[acyl-carrier-protein] synthase II: fabF (L0Z57_05915).
Step 2: Acetoacetyl-[acp] <=> (3R)-3-Hydroxybutanoyl-[acyl-carrier protein]. (3R)-3-Hydroxybutanoyl-[acyl-carrier protein] + NADP+ <=> Acetoacetyl-[acp] + NADPH + H+ (R04533, EC 1.1.1.100). Catalysed by 3-oxoacyl-[acyl-carrier protein] reductase: fabG (L0Z57_03220).
Step 3: (3R)-3-Hydroxybutanoyl-[acyl-carrier protein] <=> But-2-enoyl-[acyl-carrier protein]. (3R)-3-Hydroxybutanoyl-[acyl-carrier protein] <=> But-2-enoyl-[acyl-carrier protein] + H2O (R04428, EC 4.2.1.59). Catalysed by 3-hydroxyacyl-[acyl-carrier-protein] dehydratase: fabZ (L0Z57_05380).
Step 4: But-2-enoyl-[acyl-carrier protein] <=> Butyryl-[acp]. Butyryl-[acp] + NAD+ <=> But-2-enoyl-[acyl-carrier protein] + NADH + H+ (R04429, EC 1.3.1.9). Catalysed by enoyl-[acyl-carrier protein] reductase I: L0Z57_00405; enoyl-[acyl-carrier protein] reductase II: L0Z57_05800. Alternatively: Butyryl-[acp] + NADP+ <=> But-2-enoyl-[acyl-carrier protein] + NADPH + H+ (R04430, EC 1.3.1.10). Catalysed by enoyl-[acyl-carrier protein] reductase I: L0Z57_00405.
Step 5: Butyryl-[acp] + Malonyl-[acyl-carrier protein] => 3-Oxohexanoyl-[acp]. Butyryl-[acp] + Malonyl-[acyl-carrier protein] <=> 3-Oxohexanoyl-[acp] + CO2 + Acyl-carrier protein (R04952, EC 2.3.1.179). Catalysed by 3-oxoacyl-[acyl-carrier-protein] synthase II: fabF.
Step 6: 3-Oxohexanoyl-[acp] <=> (3R)-3-Hydroxyhexanoyl-[acyl-carrier protein]. (3R)-3-Hydroxyhexanoyl-[acyl-carrier protein] + NADP+ <=> 3-Oxohexanoyl-[acp] + NADPH + H+ (R04953, EC 1.1.1.100). Catalysed by 3-oxoacyl-[acyl-carrier protein] reductase: fabG.
Step 7: (3R)-3-Hydroxyhexanoyl-[acyl-carrier protein] <=> trans-Hex-2-enoyl-[acp]. (3R)-3-Hydroxyhexanoyl-[acyl-carrier protein] <=> trans-Hex-2-enoyl-[acp] + H2O (R04954, EC 4.2.1.59). Catalysed by 3-hydroxyacyl-[acyl-carrier-protein] dehydratase: fabZ.
Step 8: trans-Hex-2-enoyl-[acp] <=> Hexanoyl-[acp]. Hexanoyl-[acp] + NAD+ <=> trans-Hex-2-enoyl-[acp] + NADH + H+ (R04955, EC 1.3.1.9). Catalysed by enoyl-[acyl-carrier protein] reductase I: L0Z57_00405; enoyl-[acyl-carrier protein] reductase II: L0Z57_05800. Alternatively: Hexanoyl-[acp] + NADP+ <=> trans-Hex-2-enoyl-[acp] + NADPH + H+ (R04956, EC 1.3.1.10). Catalysed by enoyl-[acyl-carrier protein] reductase I: L0Z57_00405.
Step 9: Hexanoyl-[acp] + Malonyl-[acyl-carrier protein] => 3-Oxooctanoyl-[acp]. Hexanoyl-[acp] + Malonyl-[acyl-carrier protein] <=> 3-Oxooctanoyl-[acp] + CO2 + Acyl-carrier protein (R04957, EC 2.3.1.179). Catalysed by 3-oxoacyl-[acyl-carrier-protein] synthase II: fabF.
Step 10: 3-Oxooctanoyl-[acp] <=> (3R)-3-Hydroxyoctanoyl-[acyl-carrier protein]. (3R)-3-Hydroxyoctanoyl-[acyl-carrier protein] + NADP+ <=> 3-Oxooctanoyl-[acp] + NADPH + H+ (R04536, EC 1.1.1.100). Catalysed by 3-oxoacyl-[acyl-carrier protein] reductase: fabG.
Step 11: (3R)-3-Hydroxyoctanoyl-[acyl-carrier protein] <=> trans-Oct-2-enoyl-[acp]. (3R)-3-Hydroxyoctanoyl-[acyl-carrier protein] <=> trans-Oct-2-enoyl-[acp] + H2O (R04537, EC 4.2.1.59). Catalysed by 3-hydroxyacyl-[acyl-carrier-protein] dehydratase: fabZ.
Step 12: trans-Oct-2-enoyl-[acp] <=> Octanoyl-[acp]. Octanoyl-[acp] + NAD+ <=> trans-Oct-2-enoyl-[acp] + NADH + H+ (R04958, EC 1.3.1.9). Catalysed by enoyl-[acyl-carrier protein] reductase I: L0Z57_00405; enoyl-[acyl-carrier protein] reductase II: L0Z57_05800. Alternatively: Octanoyl-[acp] + NADP+ <=> trans-Oct-2-enoyl-[acp] + NADPH + H+ (R04959, EC 1.3.1.10). Catalysed by enoyl-[acyl-carrier protein] reductase I: L0Z57_00405.
Step 13: Octanoyl-[acp] + Malonyl-[acyl-carrier protein] => 3-Oxodecanoyl-[acp]. Octanoyl-[acp] + Malonyl-[acyl-carrier protein] <=> 3-Oxodecanoyl-[acp] + CO2 + Acyl-carrier protein (R04960, EC 2.3.1.179). Catalysed by 3-oxoacyl-[acyl-carrier-protein] synthase II: fabF.
Step 14: 3-Oxodecanoyl-[acp] <=> (3R)-3-Hydroxydecanoyl-[acyl-carrier protein]. (3R)-3-Hydroxydecanoyl-[acyl-carrier protein] + NADP+ <=> 3-Oxodecanoyl-[acp] + NADPH (R04534, EC 1.1.1.100). Catalysed by 3-oxoacyl-[acyl-carrier protein] reductase: fabG.
Step 15: (3R)-3-Hydroxydecanoyl-[acyl-carrier protein] <=> trans-Dec-2-enoyl-[acp]. (3R)-3-Hydroxydecanoyl-[acyl-carrier protein] <=> trans-Dec-2-enoyl-[acp] + H2O (R04535, EC 4.2.1.59). Catalysed by 3-hydroxyacyl-[acyl-carrier-protein] dehydratase: fabZ.
Step 16: trans-Dec-2-enoyl-[acp] <=> Decanoyl-[acp]. Decanoyl-[acp] + NAD+ <=> trans-Dec-2-enoyl-[acp] + NADH + H+ (R04961, EC 1.3.1.9). Catalysed by enoyl-[acyl-carrier protein] reductase I: L0Z57_00405; enoyl-[acyl-carrier protein] reductase II: L0Z57_05800. Alternatively: Decanoyl-[acp] + NADP+ <=> trans-Dec-2-enoyl-[acp] + NADPH + H+ (R04962, EC 1.3.1.10). Catalysed by enoyl-[acyl-carrier protein] reductase I: L0Z57_00405.
Step 17: Decanoyl-[acp] + Malonyl-[acyl-carrier protein] => 3-Oxododecanoyl-[acp]. Decanoyl-[acp] + Malonyl-[acyl-carrier protein] <=> 3-Oxododecanoyl-[acp] + CO2 + Acyl-carrier protein (R04963, EC 2.3.1.179). Catalysed by 3-oxoacyl-[acyl-carrier-protein] synthase II: fabF.
Step 18: 3-Oxododecanoyl-[acp] <=> (3R)-3-Hydroxydodecanoyl-[acyl-carrier protein]. (3R)-3-Hydroxydodecanoyl-[acyl-carrier protein] + NADP+ <=> 3-Oxododecanoyl-[acp] + NADPH + H+ (R04964, EC 1.1.1.100). Catalysed by 3-oxoacyl-[acyl-carrier protein] reductase: fabG.
Step 19: (3R)-3-Hydroxydodecanoyl-[acyl-carrier protein] <=> trans-Dodec-2-enoyl-[acp]. (3R)-3-Hydroxydodecanoyl-[acyl-carrier protein] <=> trans-Dodec-2-enoyl-[acp] + H2O (R04965, EC 4.2.1.59). Catalysed by 3-hydroxyacyl-[acyl-carrier-protein] dehydratase: fabZ.
Step 20: trans-Dodec-2-enoyl-[acp] <=> Dodecanoyl-[acyl-carrier protein]. Dodecanoyl-[acyl-carrier protein] + NAD+ <=> trans-Dodec-2-enoyl-[acp] + NADH + H+ (R04724, EC 1.3.1.9). Catalysed by enoyl-[acyl-carrier protein] reductase I: L0Z57_00405; enoyl-[acyl-carrier protein] reductase II: L0Z57_05800. Alternatively: Dodecanoyl-[acyl-carrier protein] + NADP+ <=> trans-Dodec-2-enoyl-[acp] + NADPH + H+ (R04725, EC 1.3.1.10). Catalysed by enoyl-[acyl-carrier protein] reductase I: L0Z57_00405.
Step 21: Dodecanoyl-[acyl-carrier protein] + Malonyl-[acyl-carrier protein] => 3-Oxotetradecanoyl-[acp]. Dodecanoyl-[acyl-carrier protein] + Malonyl-[acyl-carrier protein] <=> 3-Oxotetradecanoyl-[acp] + CO2 + Acyl-carrier protein (R04726, EC 2.3.1.179). Catalysed by 3-oxoacyl-[acyl-carrier-protein] synthase II: fabF.
Step 22: 3-Oxotetradecanoyl-[acp] <=> (3R)-3-Hydroxytetradecanoyl-[acyl-carrier protein]. (3R)-3-Hydroxytetradecanoyl-[acyl-carrier protein] + NADP+ <=> 3-Oxotetradecanoyl-[acp] + NADPH + H+ (R04566, EC 1.1.1.100). Catalysed by 3-oxoacyl-[acyl-carrier protein] reductase: fabG.
Step 23: (3R)-3-Hydroxytetradecanoyl-[acyl-carrier protein] <=> trans-Tetradec-2-enoyl-[acp]. (3R)-3-Hydroxytetradecanoyl-[acyl-carrier protein] <=> trans-Tetradec-2-enoyl-[acp] + H2O (R04568, EC 4.2.1.59). Catalysed by 3-hydroxyacyl-[acyl-carrier-protein] dehydratase: fabZ.
Step 24: trans-Tetradec-2-enoyl-[acp] <=> Tetradecanoyl-[acp]. Tetradecanoyl-[acp] + NAD+ <=> trans-Tetradec-2-enoyl-[acp] + NADH + H+ (R04966, EC 1.3.1.9). Catalysed by enoyl-[acyl-carrier protein] reductase I: L0Z57_00405; enoyl-[acyl-carrier protein] reductase II: L0Z57_05800. Alternatively: Tetradecanoyl-[acp] + NADP+ <=> trans-Tetradec-2-enoyl-[acp] + NADPH + H+ (R04967, EC 1.3.1.10). Catalysed by enoyl-[acyl-carrier protein] reductase I: L0Z57_00405.
Step 25: Tetradecanoyl-[acp] + Malonyl-[acyl-carrier protein] => 3-Oxohexadecanoyl-[acp]. Tetradecanoyl-[acp] + Malonyl-[acyl-carrier protein] <=> 3-Oxohexadecanoyl-[acp] + CO2 + Acyl-carrier protein (R04968, EC 2.3.1.179). Catalysed by 3-oxoacyl-[acyl-carrier-protein] synthase II: fabF.
Step 26: 3-Oxohexadecanoyl-[acp] <=> (3R)-3-Hydroxypalmitoyl-[acyl-carrier protein]. (3R)-3-Hydroxypalmitoyl-[acyl-carrier protein] + NADP+ <=> 3-Oxohexadecanoyl-[acp] + NADPH + H+ (R04543, EC 1.1.1.100). Catalysed by 3-oxoacyl-[acyl-carrier protein] reductase: fabG.
Step 27: (3R)-3-Hydroxypalmitoyl-[acyl-carrier protein] <=> trans-Hexadec-2-enoyl-[acp]. (3R)-3-Hydroxypalmitoyl-[acyl-carrier protein] <=> trans-Hexadec-2-enoyl-[acp] + H2O (R04544, EC 4.2.1.59). Catalysed by 3-hydroxyacyl-[acyl-carrier-protein] dehydratase: fabZ.
Step 28: trans-Hexadec-2-enoyl-[acp] <=> Hexadecanoyl-[acp]. Hexadecanoyl-[acp] + NAD+ <=> trans-Hexadec-2-enoyl-[acp] + NADH + H+ (R04969, EC 1.3.1.9). Catalysed by enoyl-[acyl-carrier protein] reductase I: L0Z57_00405; enoyl-[acyl-carrier protein] reductase II: L0Z57_05800. Alternatively: Hexadecanoyl-[acp] + NADP+ <=> trans-Hexadec-2-enoyl-[acp] + NADPH + H+ (R04970, EC 1.3.1.10). Catalysed by enoyl-[acyl-carrier protein] reductase I: L0Z57_00405.

Fatty acid biosynthesis, initiation (module M00082, partly present)
Step 1: Acetyl-CoA <=> Malonyl-CoA. Reaction R00742. No gene is listed for this step.
Step 2: Malonyl-CoA => Malonyl-[acyl-carrier protein]. Malonyl-CoA + Acyl-carrier protein <=> CoA + Malonyl-[acyl-carrier protein] (R01626, EC 2.3.1.39). Catalysed by [acyl-carrier-protein] S-malonyltransferase: fabD (L0Z57_04295).
Step 3: From the substrate of step 1: Acetyl-CoA => Acetyl-[acyl-carrier protein]. Reaction R01624. No gene is listed for this step.
Step 4: Acetyl-[acyl-carrier protein] + Malonyl-[acyl-carrier protein] => Acetoacetyl-[acp]. Reaction R04355 (fabF), as in step 1 of module M00083.
- Alternative to steps 3-4: Acetyl-CoA + Malonyl-[acyl-carrier protein] => Acetoacetyl-[acp]. Acetyl-CoA + Malonyl-[acyl-carrier protein] <=> Acetoacetyl-[acp] + CoA + CO2 (R10707, EC 2.3.1.180). Catalysed by 3-oxoacyl-[acyl-carrier-protein] synthase III: L0Z57_04885.

Further reactions
- Acyl-[acyl-carrier protein] + Malonyl-[acyl-carrier protein] => 3-Oxoacyl-[acyl-carrier protein]. Acyl-[acyl-carrier protein] + Malonyl-[acyl-carrier protein] <=> 3-Oxoacyl-[acyl-carrier protein] + CO2 + Acyl-carrier protein (R02768, EC 2.3.1.179). Catalysed by 3-oxoacyl-[acyl-carrier-protein] synthase II: fabF.
- 3-Oxoacyl-[acyl-carrier protein] <=> (3R)-3-Hydroxyacyl-[acyl-carrier protein]. (3R)-3-Hydroxyacyl-[acyl-carrier protein] + NADP+ <=> 3-Oxoacyl-[acyl-carrier protein] + NADPH + H+ (R02767, EC 1.1.1.100). Catalysed by 3-oxoacyl-[acyl-carrier protein] reductase: fabG.
- (3R)-3-Hydroxyacyl-[acyl-carrier protein] <=> trans-2,3-Dehydroacyl-[acyl-carrier protein]. (3R)-3-Hydroxyacyl-[acyl-carrier protein] <=> trans-2,3-Dehydroacyl-[acyl-carrier protein] + H2O (R10208, EC 4.2.1.59). Catalysed by 3-hydroxyacyl-[acyl-carrier-protein] dehydratase: fabZ.
- trans-2,3-Dehydroacyl-[acyl-carrier protein] <=> Acyl-[acyl-carrier protein]. Acyl-[acyl-carrier protein] + NAD+ <=> trans-2,3-Dehydroacyl-[acyl-carrier protein] + NADH + H+ (R01403, EC 1.3.1.9). Catalysed by enoyl-[acyl-carrier protein] reductase I: L0Z57_00405; enoyl-[acyl-carrier protein] reductase II: L0Z57_05800.
- trans-2,3-Dehydroacyl-[acyl-carrier protein] <=> Acyl-[acyl-carrier protein]. Acyl-[acyl-carrier protein] + NADP+ <=> trans-2,3-Dehydroacyl-[acyl-carrier protein] + NADPH + H+ (R01404, EC 1.3.1.10). Catalysed by enoyl-[acyl-carrier protein] reductase I: L0Z57_00405.
- Hexadecanoyl-[acp] + Malonyl-[acyl-carrier protein] => 3-Oxostearoyl-[acp]. Hexadecanoyl-[acp] + Malonyl-[acyl-carrier protein] <=> 3-Oxostearoyl-[acp] + Acyl-carrier protein + CO2 (R07762, EC 2.3.1.179). Catalysed by 3-oxoacyl-[acyl-carrier-protein] synthase II: fabF.
- 3-Oxostearoyl-[acp] <=> (3R)-3-Hydroxyoctadecanoyl-[acyl-carrier protein]. 3-Oxostearoyl-[acp] + NADPH + H+ <=> (3R)-3-Hydroxyoctadecanoyl-[acyl-carrier protein] + NADP+ (R07763, EC 1.1.1.100). Catalysed by 3-oxoacyl-[acyl-carrier protein] reductase: fabG.
- (3R)-3-Hydroxyoctadecanoyl-[acyl-carrier protein] <=> (2E)-Octadecenoyl-[acp]. (3R)-3-Hydroxyoctadecanoyl-[acyl-carrier protein] <=> (2E)-Octadecenoyl-[acp] + H2O (R07764, EC 2.3.1.-, 4.2.1.-). Catalysed by 3-hydroxyacyl-[acyl-carrier-protein] dehydratase: fabZ.
- (2E)-Octadecenoyl-[acp] <=> Octadecanoyl-[acyl-carrier protein]. (2E)-Octadecenoyl-[acp] + NADH + H+ <=> Octadecanoyl-[acyl-carrier protein] + NAD+ (R07765, EC 1.3.1.9). Catalysed by enoyl-[acyl-carrier protein] reductase I: L0Z57_00405; enoyl-[acyl-carrier protein] reductase II: L0Z57_05800.

Other genes on the map
- acpP (L0Z57_05910): acyl carrier protein [K02078]

Modules complete in this genome
- Fatty acid biosynthesis, elongation (M00083)
